One subsystem of AGORA 1.03 Adlercreutzia equolifaciens DSM 19450, a genome-scale metabolic model of Adlercreutzia equolifaciens DSM 19450: 4 reactions and 4 genes.

1. Adenine Phosphoribosyltransferase, EC 2.4.2.7, 2.4.2.8
   Adenine + 5-Phospho-alpha-D-ribose 1-diphosphate -> AMP + Diphosphate  (cytosol)
   Genes: g.210980.CDS.1185

2. Guanine Phosphoribosyltransferase, EC 2.4.2.22, 2.4.2.7, 2.4.2.8
   Guanine + 5-Phospho-alpha-D-ribose 1-diphosphate -> GMP + Diphosphate  (cytosol)
   Genes: g.210980.CDS.1919

3. Hypoxanthine Phosphoribosyltransferase (Hypoxanthine), EC 2.4.2.8
   Hypoxanthine + 5-Phospho-alpha-D-ribose 1-diphosphate -> IMP + Diphosphate  (cytosol)
   Genes: g.210980.CDS.1919

4. uracil phosphoribosyltransferase, EC 2.4.2.9
   5-Phospho-alpha-D-ribose 1-diphosphate + uracil -> Diphosphate + UMP  (cytosol)
   Genes: (g.210980.CDS.1421 or g.210980.CDS.859) and g.210980.CDS.1421

Genes: g.210980.CDS.1185, g.210980.CDS.1919, g.210980.CDS.1421, g.210980.CDS.859

Subsystem: Nucleotide salvage pathway